1398.0 (lanl/friendlyNets): Glycerophospholipid metabolism
Organism: Heyndrickxia coagulans
6 reactions and 7 genes.
The model file names no subsystems; reactions are grouped by the subsystem or pathway that their identifiers have in BiGG, VMH, KEGG or MetaCyc, so a group may be only a fragment of its pathway.

reaction | equation | compartment | EC | gene rule | PMID
sn-Glycero-3-phosphocholine glycerophosphohydrolase | Glycerophosphocholine + H2O -> Choline + H+ + Glycerol-3-phosphate | cytosol | 3.1.4.2, 3.1.4.46 | QJE31571.1 or QJE33157.1 or QJE31190.1 | -
sn-Glycerol-3-phosphate:NADP+ 2-oxidoreductase | NADP + Glycerol-3-phosphate <-> NADPH + H+ + Glycerone-phosphate | cytosol | 1.1.1.94 | QJE33235.1 | -
sn-Glycerol-3-phosphate:NAD+ 2-oxidoreductase | NAD + Glycerol-3-phosphate <-> NADH + H+ + Glycerone-phosphate | cytosol | 1.1.1.8, 1.1.1.94 | QJE33235.1 | -
sn-Glycerol-3-phosphate:(acceptor) 2-oxidoreductase | FAD + H+ + Glycerol-3-phosphate <-> Glycerone-phosphate + FADH2 | cytosol | 1.1.5.3, 1.1.99.5 | QJE31674.1 | -
CTP:sn-glycerol-3-phosphate cytidylyltransferase | CTP + Glycerol-3-phosphate -> PPi + CDPglycerol | cytosol | 2.7.7.39 | QJE31357.1 or QJE31353.1 | -
sn-Glycero-3-phosphoethanolamine glycerophosphohydrolase | H2O + Glycerophosphoethanolamine -> Aminoethanol + H+ + Glycerol-3-phosphate | cytosol | 3.1.4.2, 3.1.4.46 | QJE31571.1 or QJE33157.1 or QJE31190.1 | -